Lipopolysaccharide Biosynthesis / Recycling in Bosea thiooxidans DSM 9653
Subsystem of EMBL GEMs Bosea thiooxidans DSM 9653, a genome-scale metabolic model of Bosea thiooxidans DSM 9653. It holds 15 reactions and 10 genes.
The model file names no subsystems; reactions are grouped by the subsystem or pathway that their identifiers have in BiGG, VMH, KEGG or MetaCyc, so a group may be only a fragment of its pathway.

- D-Arabinose 5-phosphate + H2O + Phosphoenolpyruvate => 3-Deoxy-D-manno-octulosonate 8-phosphate + Phosphate in the cytosol. 3-deoxy -D-manno-octulosonic -acid 8-phosphate synthase (EC 2.5.1.55), encoded by WP_055729982.1.
- H2O + 3-Deoxy-D-manno-octulosonate 8-phosphate => 3-Deoxy-D-manno-2-octulosonate + Phosphate in the cytosol. 3-deoxy-manno-octulosonate-8-phosphatase (EC 3.1.3.45), no gene assigned.
- CTP + 3-Deoxy-D-manno-2-octulosonate => CMP-3-deoxy-D-manno-octulosonate + Diphosphate in the cytosol. 3-deoxy-manno-octulosonate cytidylyltransferase (EC 2.7.7.38), encoded by WP_055728776.1.
- CMP-3-deoxy-D-manno-octulosonate + 2,3,2'3'-Tetrakis(beta-hydroxymyristoyl)-D-glucosaminyl-1,6-beta-D-glucosamine 1,4'-bisphosphate => CMP + H+ + KDO-lipid IV(A) in the cytosol. 3-deoxy-D-manno-octulosonic acid transferase (EC 2.4.99.12), encoded by WP_055730262.1.
- CMP-3-deoxy-D-manno-octulosonate + KDO-lipid IV(A) => CMP + H+ + KDO(2)-lipid IV(A) in the cytosol. 3-deoxy-D-manno-octulosonic acid transferase (EC 2.4.99.13), encoded by WP_055730262.1.
- Undecaprenyl phosphate + UDPgalactose => UMP + Undecaprenyl-diphosphate-galactose in the cytosol. Galactosyltransferase LPS O antigen biosynthesis, no gene assigned.
- DTDP-L-rhamnose + Undecaprenyl-diphosphate-galactose => DTDP + H+ + Undecaprenyl-diphosphate-galactose-rhamnose in the cytosol. Rhamnosyl transferase LPS O antigen biosynthesis, no gene assigned.
- GDP-D-mannose + Undecaprenyl-diphosphate-galactose-rhamnose => GDP + H+ + Undecaprenyl-diphosphate-galactose-rhamnose-mannose in the cytosol. Mannosyl transferase LPS O antigen biosynthesis, no gene assigned.
- Undecaprenyl-diphosphate-galactose-rhamnose-mannose + CDP-abequose => CDP + H+ + Undecaprenyl diphosphate galactose-rhamnose-mannose-abequose in the cytosol. Abequosyl transferase LPS O antigen biosynthesis, no gene assigned.
- (R)-3-Hydroxytetradecanoyl-[acyl-carrier protein] + UDP-N-acetyl-D-glucosamine <=> Acyl carrier protein + UDP-3-O-(3-hydroxytetradecanoyl)-N-acetylglucosamine in the cytosol. UDP-N-acetylglucosamine acyltransferase (EC 2.3.1.129), encoded by WP_055727000.1 or (WP_055727000.1 and WP_055727516.1).
- H2O + UDP-3-O-(3-hydroxytetradecanoyl)-N-acetylglucosamine => Acetate + UDP-3-O-(3-hydroxytetradecanoyl)-D-glucosamine in the cytosol. UDP-3-O-acetylglucosamine deacetylase (EC 3.5.1.108), encoded by WP_055728869.1.
- (R)-3-Hydroxytetradecanoyl-[acyl-carrier protein] + UDP-3-O-(3-hydroxytetradecanoyl)-D-glucosamine => Acyl carrier protein + H+ + UDP-2,3-bis(3-hydroxytetradecanoyl)glucosamine in the cytosol. UDP-3-O-(3-hydroxymyristoyl)glucosamine acyltransferase (EC 2.3.1.191), encoded by WP_055726998.1.
- 2,3-Bis(3-hydroxytetradecanoyl)-beta-D-glucosaminyl 1-phosphate + UDP-2,3-bis(3-hydroxytetradecanoyl)glucosamine => H+ + Lipid A Disaccharide + UDP in the cytosol. Lipid A disaccaride synthase (EC 2.4.1.182), encoded by WP_055727002.1.
- ATP + Lipid A Disaccharide => ADP + H+ + 2,3,2'3'-Tetrakis(beta-hydroxymyristoyl)-D-glucosaminyl-1,6-beta-D-glucosamine 1,4'-bisphosphate in the cytosol. Tetraacyldisaccharide 4'kinase (EC 2.7.1.130), encoded by WP_055730261.1.
- H2O + UDP-2,3-bis(3-hydroxytetradecanoyl)glucosamine => 2 H+ + 2,3-Bis(3-hydroxytetradecanoyl)-beta-D-glucosaminyl 1-phosphate + UMP in the cytosol. UDP-sugar hydrolase (EC 3.6.1.54), encoded by WP_055728957.1.